KBase model GCF_000340435.2: Methane metabolism
Organism: Mycobacterium haemophilum DSM 44634
3 reactions and 3 genes.
The model file names no subsystems; reactions are grouped by the subsystem or pathway that their identifiers have in BiGG, VMH, KEGG or MetaCyc, so a group may be only a fragment of its pathway.

1. ATP:D-fructose-6-phosphate 1-phosphotransferase, EC 2.7.1.11
   ATP + D-fructose-6-phosphate <-> ADP + H+ + D-fructose-1,6-bisphosphate  (cytosol)
   Genes: B586_RS06600

2. D-Fructose-1,6-bisphosphate 1-phosphohydrolase, EC 3.1.3.11
   H2O + D-fructose-1,6-bisphosphate -> Phosphate + D-fructose-6-phosphate  (cytosol)
   Genes: B586_RS15195

3. D-fructose-1,6-bisphosphate D-glyceraldehyde-3-phosphate-lyase (glycerone-phosphate-forming), EC 4.1.2.13
   D-fructose-1,6-bisphosphate <-> Glycerone-phosphate + Glyceraldehyde3-phosphate  (cytosol)
   Genes: B586_RS02115